Pathway: Metabolic pathways - Stutzerimonas stutzeri CCUG 29243 (part 3 of 8)
KEGG pathway psc01100
Organism: Stutzerimonas stutzeri CCUG 29243 (Prokaryotes > Bacteria > other Gammaproteobacteria > Stutzerimonas)
Derived from the reference map by orthology, which does not show that the pathway is active here.

Benzoate degradation, benzoate => catechol / methylbenzoate => methylcatechol (module M00551, complete in this genome)
(4) cis-1,2-Dihydroxy-4-methylcyclohexa-3,5-diene-1-carboxylate <=> 4-Methylcatechol. cis-1,2-Dihydroxy-4-methylcyclohexa-3,5-diene-1-carboxylate + NAD+ <=> 4-Methylcatechol + CO2 + NADH + H+ (R05292, EC 1.3.1.67). Catalysed by dihydroxycyclohexadiene carboxylate dehydrogenase: benD.
(5) New starting compound: o-Toluate <=> 1,2-Dihydroxy-6-methylcyclohexa-3,5-dienecarboxylate. o-Toluate + Oxygen + NADH + H+ <=> 1,2-Dihydroxy-6-methylcyclohexa-3,5-dienecarboxylate + NAD+ (R05428, EC 1.14.12.-). Catalysed by benzoate/toluate 1,2-dioxygenase subunit alpha: A458_09155; benzoate/toluate 1,2-dioxygenase subunit beta: A458_09160; benzoate/toluate 1,2-dioxygenase reductase component: A458_09165.
(6) 1,2-Dihydroxy-6-methylcyclohexa-3,5-dienecarboxylate <=> 2,3-Dihydroxytoluene. 1,2-Dihydroxy-6-methylcyclohexa-3,5-dienecarboxylate + NAD+ <=> 2,3-Dihydroxytoluene + NADH + CO2 + H+ (R05314, EC 1.3.1.68). Catalysed by dihydroxycyclohexadiene carboxylate dehydrogenase: benD.
(7) New starting compound: m-Methylbenzoate <=> 1,6-Dihydroxy-5-methylcyclohexa-2,4-dienecarboxylate. m-Methylbenzoate + NADH + Oxygen + H+ <=> 1,6-Dihydroxy-5-methylcyclohexa-2,4-dienecarboxylate + NAD+ (R05665, EC 1.14.12.-). Catalysed by benzoate/toluate 1,2-dioxygenase subunit alpha: A458_09155; benzoate/toluate 1,2-dioxygenase subunit beta: A458_09160; benzoate/toluate 1,2-dioxygenase reductase component: A458_09165.
(8) 1,6-Dihydroxy-5-methylcyclohexa-2,4-dienecarboxylate <=> 2,3-Dihydroxytoluene. 1,6-Dihydroxy-5-methylcyclohexa-2,4-dienecarboxylate + NAD+ <=> 2,3-Dihydroxytoluene + CO2 + NADH + H+ (R05309, EC 1.3.1.-). Catalysed by dihydroxycyclohexadiene carboxylate dehydrogenase: benD.

Siroheme biosynthesis, glutamyl-tRNA => siroheme (module M00846, complete in this genome)
(1) L-Glutamyl-tRNA(Glu) <=> (S)-4-Amino-5-oxopentanoate. Reaction R04109 (hemA), as in step 2 of module M00121.
(2) (S)-4-Amino-5-oxopentanoate <=> 5-Aminolevulinate. Reaction R02272 (A458_02725), as in step 3 of module M00121.
(3) 5-Aminolevulinate <=> Porphobilinogen. Reaction R00036 (A458_18685), as in step 4 of module M00121.
(4) Porphobilinogen <=> Hydroxymethylbilane. Reaction R00084 (hemC), as in step 5 of module M00121.
(5) Hydroxymethylbilane <=> Uroporphyrinogen III. Reaction R03165 (A458_18760), as in step 6 of module M00121.
(6) Uroporphyrinogen III <=> Precorrin 2. 2 S-Adenosyl-L-methionine + Uroporphyrinogen III <=> 2 S-Adenosyl-L-homocysteine + Precorrin 2 (R03194, EC 2.1.1.107). Catalysed by uroporphyrin-III C-methyltransferase / precorrin-2 dehydrogenase / sirohydrochlorin ferrochelatase: A458_09345; uroporphyrin-III C-methyltransferase: A458_03770, A458_12810; uroporphyrin-III C-methyltransferase: A458_18755.
(7) Precorrin 2 <=> Sirohydrochlorin. Precorrin 2 + NAD+ <=> Sirohydrochlorin + NADH + H+ (R03947, EC 1.3.1.76). Catalysed by uroporphyrin-III C-methyltransferase / precorrin-2 dehydrogenase / sirohydrochlorin ferrochelatase: A458_09345.
(8) Sirohydrochlorin <=> Siroheme. Siroheme + 2 H+ <=> Fe2+ + Sirohydrochlorin (R02864, EC 4.99.1.4). Catalysed by uroporphyrin-III C-methyltransferase / precorrin-2 dehydrogenase / sirohydrochlorin ferrochelatase: A458_09345.

Ubiquinone biosynthesis, O2-independent, prokaryotes, chorismate (+ polyprenyl-PP) => ubiquinol (module M00989, complete in this genome)
(1) Chorismate <=> 4-Hydroxybenzoate. Reaction R01302 (A458_19235), as in step 1 of module M00117.
(2) 4-Hydroxybenzoate + all-trans-Polyprenyl diphosphate <=> 4-Hydroxy-3-polyprenylbenzoate. Reaction R05000 (ubiA), as in step 2 of module M00117.
(3) 4-Hydroxy-3-polyprenylbenzoate <=> 2-Polyprenylphenol. Reaction R04985 (A458_18660, A458_03065), as in step 3 of module M00117.
(4) 2-Polyprenylphenol <=> 2-Polyprenyl-6-hydroxyphenol. 2-Polyprenylphenol + Prephenate + Acceptor <=> 2-Polyprenyl-6-hydroxyphenol + Phenylpyruvate + CO2 + Reduced acceptor (R13439, EC 1.97.1.15). Catalysed by 2-(all-trans-polyprenyl)phenol 6-hydroxylase (prephenate) UbiU: A458_14175; 2-(all-trans-polyprenyl)phenol 6-hydroxylase (prephenate) UbiV: A458_14170.
(5) 2-Polyprenyl-6-hydroxyphenol <=> 2-Polyprenyl-6-methoxyphenol. Reaction R08769 (A458_12315), as in step 5 of module M00117.
(6) 2-Polyprenyl-6-methoxyphenol <=> 2-Methoxy-6-all-trans-polyprenyl-1,4-benzoquinol. 2-Polyprenyl-6-methoxyphenol + Prephenate + Acceptor <=> 2-Methoxy-6-all-trans-polyprenyl-1,4-benzoquinol + Phenylpyruvate + CO2 + Reduced acceptor (R13440, EC 1.97.1.15). Catalysed by 2-(all-trans-polyprenyl)phenol 6-hydroxylase (prephenate) UbiU: A458_14175; 2-(all-trans-polyprenyl)phenol 6-hydroxylase (prephenate) UbiV: A458_14170.
(7) 2-Methoxy-6-all-trans-polyprenyl-1,4-benzoquinol <=> 5-Methoxy-2-methyl-3-(all-trans-polyprenyl)benzene-1,4-diol. Reaction R09737 (ubiE), as in step 7 of module M00117.
(8) 5-Methoxy-2-methyl-3-(all-trans-polyprenyl)benzene-1,4-diol <=> 3-Demethylubiquinol. 5-Methoxy-2-methyl-3-(all-trans-polyprenyl)benzene-1,4-diol + Prephenate + Acceptor <=> 3-Demethylubiquinol + Phenylpyruvate + CO2 + Reduced acceptor (R13441, EC 1.97.1.15). Catalysed by 2-(all-trans-polyprenyl)phenol 6-hydroxylase (prephenate) UbiU: A458_14175; 2-(all-trans-polyprenyl)phenol 6-hydroxylase (prephenate) UbiV: A458_14170.
(9) 3-Demethylubiquinol <=> Ubiquinol. Reaction R12657 (A458_12315), as in step 9 of module M00117.

PreQ1 biosynthesis, GTP => 7-Aminomethyl-7-deazaguanine (module M00988, complete in this genome)
(1) GTP <=> Formamidopyrimidine nucleoside triphosphate. Reaction R00428 (A458_10940, folE), as in step 1 of module M00126.
(2) Formamidopyrimidine nucleoside triphosphate <=> 2,5-Diaminopyrimidine nucleoside triphosphate. Reaction R05046 (A458_10940, folE), as in step 2 of module M00126.
(3) 2,5-Diaminopyrimidine nucleoside triphosphate <=> 2,5-Diamino-6-(5'-triphosphoryl-3',4'-trihydroxy-2'-oxopentyl)-amino-4-oxopyrimidine. Reaction R05048 (A458_10940, folE), as in step 3 of module M00126.
(4) 2,5-Diamino-6-(5'-triphosphoryl-3',4'-trihydroxy-2'-oxopentyl)-amino-4-oxopyrimidine <=> 7,8-Dihydroneopterin 3'-triphosphate. Reaction R04639 (A458_10940, folE), as in step 4 of module M00126.
(5) 7,8-Dihydroneopterin 3'-triphosphate <=> 6-Carboxy-5,6,7,8-tetrahydropterin. 7,8-Dihydroneopterin 3'-triphosphate + H2O <=> 6-Carboxy-5,6,7,8-tetrahydropterin + Acetaldehyde + Triphosphate (R09959, EC 4.1.2.50). Catalysed by 6-pyruvoyltetrahydropterin/6-carboxytetrahydropterin synthase: A458_09210.
(6) 6-Carboxy-5,6,7,8-tetrahydropterin <=> 7-Carboxy-7-carbaguanine. 6-Carboxy-5,6,7,8-tetrahydropterin <=> 7-Carboxy-7-carbaguanine + Ammonia (R10002, EC 4.3.99.3). Catalysed by 7-carboxy-7-deazaguanine synthase: A458_14665.
(7) 7-Carboxy-7-carbaguanine <=> 7-Cyano-7-carbaguanine. 2 ATP + Ammonia + 7-Carboxy-7-carbaguanine <=> 2 AMP + 2 Diphosphate + 7-Cyano-7-carbaguanine (R09978, EC 6.3.4.20). Catalysed by 7-cyano-7-deazaguanine synthase: A458_14660.
(8) 7-Cyano-7-carbaguanine <=> 7-Aminomethyl-7-carbaguanine. 7-Aminomethyl-7-carbaguanine + 2 NADP+ <=> 7-Cyano-7-carbaguanine + 2 NADPH + 2 H+ (R07605, EC 1.7.1.13). Catalysed by 7-cyano-7-deazaguanine reductase: queF (A458_09105).

Methylcitrate cycle (module M00982, complete in this genome)
(1) Oxaloacetate + Propanoyl-CoA <=> 2-Methylcitrate. 2-Methylcitrate + CoA <=> Propanoyl-CoA + Oxaloacetate + H2O (R00931, EC 2.3.3.5). Catalysed by 2-methylcitrate synthase: A458_10625.
(2) 2-Methylcitrate <=> 2-Methyl-trans-aconitate. 2-Methylcitrate <=> 2-Methyl-trans-aconitate + H2O (R11263, EC 4.2.1.117). Catalysed by 2-methylcitrate dehydratase (2-methyl-trans-aconitate forming): A458_10620.
(3) 2-Methyl-trans-aconitate <=> (Z)-But-2-ene-1,2,3-tricarboxylate (R11264, EC 5.3.3.-). Catalysed by 2-methylaconitate isomerase: A458_10615.
(4) (Z)-But-2-ene-1,2,3-tricarboxylate <=> (2S,3R)-3-Hydroxybutane-1,2,3-tricarboxylate. (2S,3R)-3-Hydroxybutane-1,2,3-tricarboxylate <=> (Z)-But-2-ene-1,2,3-tricarboxylate + H2O (R04425, EC 4.2.1.99). Catalysed by aconitate hydratase 2 / 2-methylisocitrate dehydratase: A458_10570; aconitate hydratase A / 2-methylisocitrate dehydratase: A458_11605.
(5) (2S,3R)-3-Hydroxybutane-1,2,3-tricarboxylate <=> Succinate. (2S,3R)-3-Hydroxybutane-1,2,3-tricarboxylate <=> Pyruvate + Succinate (R00409, EC 4.1.3.30). Catalysed by isocitrate/methylisocitrate lyase: A458_09230; methylisocitrate lyase: prpB (A458_10630).
(6) Succinate <=> Fumarate. Reaction R02164 (sdhA, sdhB, A458_11490, A458_11485), as in step 8 of module M00009.
(7) Fumarate <=> (S)-Malate. Reaction R01082 (A458_16015, A458_12300), as in step 9 of module M00009.
(8) (S)-Malate <=> Oxaloacetate. Reaction R00361 (A458_16235), as in step 10 of module M00009.

Shikimate pathway, phosphoenolpyruvate + erythrose-4P => chorismate (module M00022, complete in this genome)
(1) Phosphoenolpyruvate + D-Erythrose 4-phosphate <=> 2-Dehydro-3-deoxy-D-arabino-heptonate 7-phosphate. Phosphoenolpyruvate + D-Erythrose 4-phosphate + H2O <=> 2-Dehydro-3-deoxy-D-arabino-heptonate 7-phosphate + Orthophosphate (R01826, EC 2.5.1.54). Catalysed by 3-deoxy-7-phosphoheptulonate synthase: A458_07095, A458_10680, A458_13330.
(2) 2-Dehydro-3-deoxy-D-arabino-heptonate 7-phosphate <=> 3-Dehydroquinate. 2-Dehydro-3-deoxy-D-arabino-heptonate 7-phosphate <=> 3-Dehydroquinate + Orthophosphate (R03083, EC 4.2.3.4). Catalysed by 3-dehydroquinate synthase: aroB (A458_18585).
(3) 3-Dehydroquinate <=> 3-Dehydroshikimate. 3-Dehydroquinate <=> 3-Dehydroshikimate + H2O (R03084, EC 4.2.1.10). Catalysed by 3-dehydroquinate dehydratase II: A458_04320.
(4) 3-Dehydroshikimate <=> Shikimate. Shikimate + NADP+ <=> 3-Dehydroshikimate + NADPH + H+ (R02413, EC 1.1.1.25). Catalysed by shikimate dehydrogenase: aroE (A458_00195).
(5) Shikimate <=> Shikimate 3-phosphate. ATP + Shikimate <=> ADP + Shikimate 3-phosphate (R02412, EC 2.7.1.71). Catalysed by shikimate kinase: A458_18590.
(6) Shikimate 3-phosphate <=> 5-O-(1-Carboxyvinyl)-3-phosphoshikimate. Phosphoenolpyruvate + Shikimate 3-phosphate <=> Orthophosphate + 5-O-(1-Carboxyvinyl)-3-phosphoshikimate (R03460, EC 2.5.1.19). Catalysed by cyclohexadieny/prephenate dehydrogenase / 3-phosphoshikimate 1-carboxyvinyltransferase: A458_12395.
(7) 5-O-(1-Carboxyvinyl)-3-phosphoshikimate <=> Chorismate. 5-O-(1-Carboxyvinyl)-3-phosphoshikimate <=> Chorismate + Orthophosphate (R01714, EC 4.2.3.5). Catalysed by chorismate synthase: A458_12945.

Pyridoxal phosphate biosynthesis, erythrose-4P => pyridoxal-P (module M00124, complete in this genome)
(1) D-Erythrose 4-phosphate <=> 4-Phospho-D-erythronate. D-Erythrose 4-phosphate + NAD+ + H2O <=> 4-Phospho-D-erythronate + NADH + H+ (R01825, EC 1.2.1.72). Catalysed by D-erythrose 4-phosphate dehydrogenase: A458_01700.
(2) 4-Phospho-D-erythronate <=> 2-Oxo-3-hydroxy-4-phosphobutanoate. 4-Phospho-D-erythronate + NAD+ <=> 2-Oxo-3-hydroxy-4-phosphobutanoate + NADH + H+ (R04210, EC 1.1.1.290). Catalysed by erythronate-4-phosphate dehydrogenase: A458_11740.
(3) 2-Oxo-3-hydroxy-4-phosphobutanoate <=> O-Phospho-4-hydroxy-L-threonine. O-Phospho-4-hydroxy-L-threonine + 2-Oxoglutarate <=> 2-Oxo-3-hydroxy-4-phosphobutanoate + L-Glutamate (R05085, EC 2.6.1.52). Catalysed by phosphoserine aminotransferase: A458_10420, A458_12410.
(4) O-Phospho-4-hydroxy-L-threonine <=> 2-Amino-3-oxo-4-phosphonooxybutyrate. O-Phospho-4-hydroxy-L-threonine + NAD+ <=> 2-Amino-3-oxo-4-phosphonooxybutyrate + NADH + H+ (R05681, EC 1.1.1.262). Catalysed by 4-hydroxythreonine-4-phosphate dehydrogenase: pdxA (A458_18380).
(5) 2-Amino-3-oxo-4-phosphonooxybutyrate <=> 3-Amino-2-oxopropyl phosphate. 2-Amino-3-oxo-4-phosphonooxybutyrate <=> 3-Amino-2-oxopropyl phosphate + CO2 (R07406, EC 1.1.1.262). Catalysed by 4-hydroxythreonine-4-phosphate dehydrogenase: pdxA.
(6) 3-Amino-2-oxopropyl phosphate <=> Pyridoxine phosphate. 3-Amino-2-oxopropyl phosphate + 1-Deoxy-D-xylulose 5-phosphate <=> Pyridoxine phosphate + Orthophosphate + 2 H2O (R05838, EC 2.6.99.2). Catalysed by pyridoxine 5-phosphate synthase: A458_05805.
(7) Pyridoxine phosphate <=> Pyridoxal phosphate. Pyridoxine phosphate + Oxygen <=> Hydrogen peroxide + Pyridoxal phosphate (R00278, EC 1.4.3.5). Catalysed by pyridoxamine 5'-phosphate oxidase: A458_08200.

UDP-MurNAc biosynthesis, Fru-6P => UDP-MurNAc (module M00995, complete in this genome)
(1) D-Fructose 6-phosphate <=> D-Glucosamine 6-phosphate. L-Glutamine + D-Fructose 6-phosphate <=> L-Glutamate + D-Glucosamine 6-phosphate (R00768, EC 2.6.1.16). Catalysed by glutamine---fructose-6-phosphate transaminase (isomerizing): A458_21700.
(2) D-Glucosamine 6-phosphate <=> alpha-D-Glucosamine 1-phosphate. alpha-D-Glucosamine 1-phosphate <=> D-Glucosamine 6-phosphate (R02060, EC 5.4.2.10). Catalysed by phosphoglucosamine mutase: glmM (A458_04110).
(3) alpha-D-Glucosamine 1-phosphate <=> N-Acetyl-alpha-D-glucosamine 1-phosphate. Acetyl-CoA + alpha-D-Glucosamine 1-phosphate <=> CoA + N-Acetyl-alpha-D-glucosamine 1-phosphate (R05332, EC 2.3.1.157). Catalysed by bifunctional UDP-N-acetylglucosamine pyrophosphorylase / glucosamine-1-phosphate N-acetyltransferase: A458_21710.
(4) N-Acetyl-alpha-D-glucosamine 1-phosphate <=> UDP-N-acetyl-alpha-D-glucosamine. UTP + N-Acetyl-alpha-D-glucosamine 1-phosphate <=> Diphosphate + UDP-N-acetyl-alpha-D-glucosamine (R00416, EC 2.7.7.23). Catalysed by bifunctional UDP-N-acetylglucosamine pyrophosphorylase / glucosamine-1-phosphate N-acetyltransferase: A458_21710.
(5) UDP-N-acetyl-alpha-D-glucosamine <=> UDP-N-acetyl-3-(1-carboxyvinyl)-D-glucosamine. Phosphoenolpyruvate + UDP-N-acetyl-alpha-D-glucosamine <=> UDP-N-acetyl-3-(1-carboxyvinyl)-D-glucosamine + Orthophosphate (R00660, EC 2.5.1.7). Catalysed by UDP-N-acetylglucosamine 1-carboxyvinyltransferase: A458_16540.
(6) UDP-N-acetyl-3-(1-carboxyvinyl)-D-glucosamine <=> UDP-N-acetylmuramate. UDP-N-acetylmuramate + NAD+ <=> UDP-N-acetyl-3-(1-carboxyvinyl)-D-glucosamine + NADH + H+ (R03191, EC 1.3.1.98). Catalysed by UDP-N-acetylmuramate dehydrogenase: murB (A458_13915). Alternatively: UDP-N-acetylmuramate + NADP+ <=> UDP-N-acetyl-3-(1-carboxyvinyl)-D-glucosamine + NADPH + H+ (R03192, EC 1.3.1.98). Catalysed by UDP-N-acetylmuramate dehydrogenase: murB.

Tryptophan biosynthesis, chorismate => tryptophan (module M00023, complete in this genome)
(1) Chorismate <=> Anthranilate. Chorismate + Ammonia <=> Anthranilate + Pyruvate + H2O (R00985, EC 4.1.3.27). Catalysed by anthranilate synthase component I: A458_18270; anthranilate synthase component II: A458_18265. Alternatively: Chorismate + L-Glutamine <=> Anthranilate + Pyruvate + L-Glutamate (R00986, EC 4.1.3.27). Catalysed by anthranilate synthase component I: A458_18270; anthranilate synthase component II: A458_18265.
(2) Anthranilate <=> N-(5-Phospho-D-ribosyl)anthranilate. N-(5-Phospho-D-ribosyl)anthranilate + Diphosphate <=> Anthranilate + 5-Phospho-alpha-D-ribose 1-diphosphate (R01073, EC 2.4.2.18). Catalysed by anthranilate phosphoribosyltransferase: trpD (A458_18260).
(3) N-(5-Phospho-D-ribosyl)anthranilate <=> 1-(2-Carboxyphenylamino)-1-deoxy-D-ribulose 5-phosphate (R03509, EC 5.3.1.24). Catalysed by phosphoribosylanthranilate isomerase: A458_11880.
(4) 1-(2-Carboxyphenylamino)-1-deoxy-D-ribulose 5-phosphate <=> Indoleglycerol phosphate. 1-(2-Carboxyphenylamino)-1-deoxy-D-ribulose 5-phosphate <=> Indoleglycerol phosphate + CO2 + H2O (R03508, EC 4.1.1.48). Catalysed by indole-3-glycerol phosphate synthase: trpC (A458_18255).
(5) Indoleglycerol phosphate <=> L-Tryptophan. L-Serine + Indoleglycerol phosphate <=> L-Tryptophan + D-Glyceraldehyde 3-phosphate + H2O (R02722, EC 4.2.1.20). Catalysed by tryptophan synthase alpha chain: trpA (A458_00360); tryptophan synthase beta chain: A458_00365, A458_12065.

Ornithine biosynthesis, glutamate => ornithine (module M00028, complete in this genome)
(1) L-Glutamate <=> N-Acetyl-L-glutamate. Acetyl-CoA + L-Glutamate <=> CoA + N-Acetyl-L-glutamate (R00259, EC 2.3.1.1). Catalysed by glutamate N-acetyltransferase / amino-acid N-acetyltransferase: argJ (A458_04840); amino-acid N-acetyltransferase: A458_20060.
(2) N-Acetyl-L-glutamate <=> N-Acetyl-L-glutamate 5-phosphate. ATP + N-Acetyl-L-glutamate <=> ADP + N-Acetyl-L-glutamate 5-phosphate (R02649, EC 2.7.2.8). Catalysed by acetylglutamate kinase: A458_19050.
(3) N-Acetyl-L-glutamate 5-phosphate <=> N-Acetyl-L-glutamate 5-semialdehyde. N-Acetyl-L-glutamate 5-semialdehyde + Orthophosphate + NADP+ <=> N-Acetyl-L-glutamate 5-phosphate + NADPH + H+ (R03443, EC 1.2.1.38). Catalysed by N-acetyl-gamma-glutamyl-phosphate reductase: argC (A458_18210).
(4) N-Acetyl-L-glutamate 5-semialdehyde <=> N-Acetylornithine. N-Acetylornithine + 2-Oxoglutarate <=> N-Acetyl-L-glutamate 5-semialdehyde + L-Glutamate (R02283, EC 2.6.1.11). Catalysed by acetylornithine/N-succinyldiaminopimelate aminotransferase: A458_20195.
(5) N-Acetylornithine <=> L-Ornithine. N-Acetylornithine + H2O <=> Acetate + L-Ornithine (R00669, EC 3.5.1.16). Catalysed by acetylornithine deacetylase: A458_20065. Alternatively: N-Acetylornithine + L-Glutamate <=> L-Ornithine + N-Acetyl-L-glutamate (R02282, EC 2.3.1.35). Catalysed by glutamate N-acetyltransferase / amino-acid N-acetyltransferase: argJ.

Threonine biosynthesis, aspartate => homoserine => threonine (module M00018, complete in this genome)
(1) L-Aspartate <=> 4-Phospho-L-aspartate. Reaction R00480 (A458_07305, A458_20395), as in step 1 of module M00016.
(2) 4-Phospho-L-aspartate <=> L-Aspartate 4-semialdehyde. Reaction R02291 (A458_11900), as in step 2 of module M00016.
(3) L-Aspartate 4-semialdehyde <=> L-Homoserine. L-Homoserine + NAD+ <=> L-Aspartate 4-semialdehyde + NADH + H+ (R01773, EC 1.1.1.3). Catalysed by homoserine dehydrogenase: A458_15760. Alternatively: L-Homoserine + NADP+ <=> L-Aspartate 4-semialdehyde + NADPH + H+ (R01775, EC 1.1.1.3). Catalysed by homoserine dehydrogenase: A458_15760.
(4) L-Homoserine <=> O-Phospho-L-homoserine. ATP + L-Homoserine <=> ADP + O-Phospho-L-homoserine (R01771, EC 2.7.1.39). Catalysed by phosphoserine / homoserine phosphotransferase: thrH (A458_10660), thrH (A458_15065); homoserine kinase type II: A458_20770.
(5) O-Phospho-L-homoserine <=> L-Threonine. O-Phospho-L-homoserine + H2O <=> L-Threonine + Orthophosphate (R01466, EC 4.2.3.1). Catalysed by threonine synthase: A458_15755.

Lycopene biosynthesis, geranylgeranyl-PP => lycopene (module M00097, complete in this genome)
(1) Geranylgeranyl diphosphate <=> Prephytoene diphosphate. 2 Geranylgeranyl diphosphate <=> Diphosphate + Prephytoene diphosphate (R02065, EC 2.5.1.32). Catalysed by 15-cis-phytoene synthase: A458_02105.
(2) Prephytoene diphosphate <=> 15-cis-Phytoene. Prephytoene diphosphate <=> Diphosphate + 15-cis-Phytoene (R04218, EC 2.5.1.32). Catalysed by 15-cis-phytoene synthase: A458_02105.
(3) 15-cis-Phytoene <=> 15,9'-dicis-Phytofluene. Reaction R09653. No gene is listed for this step.
(4) 15,9'-dicis-Phytofluene <=> 9,15,9'-tricis-zeta-Carotene. Reaction R09654. No gene is listed for this step.
(5) 9,15,9'-tricis-zeta-Carotene <=> 9,9'-dicis-zeta-Carotene. Reaction R09655. No gene is listed for this step.
(6) 9,9'-dicis-zeta-Carotene <=> 7,9,9'-tricis-Neurosporene. Reaction R09656. No gene is listed for this step.
(7) 7,9,9'-tricis-Neurosporene <=> 7,9,7',9'-tetracis-Lycopene. Reaction R09658. No gene is listed for this step.
(8) 7,9,7',9'-tetracis-Lycopene <=> Lycopene. Reaction R07512. No gene is listed for this step.
(9) From the product of step 2: 15-cis-Phytoene <=> all-trans-Phytofluene. 15-cis-Phytoene + Acceptor <=> all-trans-Phytofluene + Reduced acceptor (R09692, EC 1.3.99.28, 1.3.99.29, 1.3.99.31). Catalysed by phytoene desaturase: A458_02100.
(10) all-trans-Phytofluene <=> all-trans-zeta-Carotene. all-trans-Phytofluene + Acceptor <=> all-trans-zeta-Carotene + Reduced acceptor (R04787, EC 1.3.99.28, 1.3.99.29, 1.3.99.31). Catalysed by phytoene desaturase: A458_02100.
(11) all-trans-zeta-Carotene <=> all-trans-Neurosporene. all-trans-zeta-Carotene + Reduced acceptor + Oxygen <=> all-trans-Neurosporene + 2 H2O + Acceptor (R04798, EC 1.3.99.26, 1.3.99.28, 1.3.99.31). Catalysed by phytoene desaturase: A458_02100.
(12) all-trans-Neurosporene <=> Lycopene. all-trans-Neurosporene + Reduced acceptor + Oxygen <=> Lycopene + Acceptor + 2 H2O (R04800, EC 1.3.99.26, 1.3.99.31). Catalysed by phytoene desaturase: A458_02100.

Denitrification, nitrate => nitrogen (module M00529, complete in this genome)
(1) Nitrate <=> Nitrite. Nitrite + Acceptor + H2O <=> Nitrate + Reduced acceptor (R00798, EC 1.7.99.-). Catalysed by nitrate reductase / nitrite oxidoreductase, alpha subunit: narG (A458_17325); nitrate reductase / nitrite oxidoreductase, beta subunit: narH (A458_17320); assimilatory nitrate reductase catalytic subunit: A458_12805; nitrate reductase gamma subunit: A458_17310; nitrate reductase (cytochrome): A458_07050; nitrate reductase (cytochrome), electron transfer subunit: A458_07045.
- Alternative to step 1: Nitrate <=> Nitrite. 2 Ferrocytochrome + Nitrate <=> 2 Ferricytochrome + Nitrite + H2O (R03071, EC 1.9.6.1). Catalysed by nitrate reductase (cytochrome): A458_07050.
(2) Nitrite <=> Nitric oxide. Nitric oxide + H2O + Ferricytochrome c <=> Nitrite + Ferrocytochrome c + H+ (R00783, EC 1.7.2.1). Catalysed by nitrite reductase (NO-forming): A458_10480; nitrite reductase (NO-forming) / hydroxylamine reductase: A458_03795. Alternatively: Nitric oxide + H2O + Oxidized azurin <=> Nitrite + Reduced azurin + H+ (R00785, EC 1.7.2.1). Catalysed by nitrite reductase (NO-forming): A458_10480; nitrite reductase (NO-forming) / hydroxylamine reductase: A458_03795.
(3) Nitric oxide <=> Nitrous oxide. 2 Nitric oxide + 2 Ferrocytochrome c + 2 H+ <=> Nitrous oxide + 2 Ferricytochrome c + H2O (R00294, EC 1.7.2.5). Catalysed by nitric oxide reductase subunit C: A458_10475.
(4) Nitrous oxide <=> Nitrogen. Nitrogen + 2 Ferricytochrome c + H2O <=> Nitrous oxide + 2 Ferrocytochrome c + 2 H+ (R02804, EC 1.7.2.4). Catalysed by nitrous-oxide reductase: A458_03705.

Naphthalene degradation, naphthalene => salicylate (module M00534, complete in this genome)
(1) Naphthalene <=> cis-1,2-Dihydronaphthalene-1,2-diol. Naphthalene + Oxygen + NADH + H+ <=> cis-1,2-Dihydronaphthalene-1,2-diol + NAD+ (R02968, EC 1.14.12.12). Catalysed by naphthalene 1,2-dioxygenase ferredoxin component: A458_06730; naphthalene 1,2-dioxygenase subunit alpha: A458_06725; naphthalene 1,2-dioxygenase subunit beta: A458_06720; naphthalene 1,2-dioxygenase ferredoxin reductase component: A458_06735.
(2) cis-1,2-Dihydronaphthalene-1,2-diol <=> Naphthalene-1,2-diol. cis-1,2-Dihydronaphthalene-1,2-diol + NAD+ <=> Naphthalene-1,2-diol + NADH + H+ (R04115, EC 1.3.1.29). Catalysed by cis-1,2-dihydro-1,2-dihydroxynaphthalene/dibenzothiophene dihydrodiol dehydrogenase: A458_06715.
(3) Naphthalene-1,2-diol <=> 2-Hydroxychromene-2-carboxylate. Naphthalene-1,2-diol + Oxygen <=> 2-Hydroxychromene-2-carboxylate (R04117, EC 1.13.11.56). Catalysed by 1,2-dihydroxynaphthalene dioxygenase: A458_06705.
(4) 2-Hydroxychromene-2-carboxylate <=> trans-o-Hydroxybenzylidenepyruvate. trans-o-Hydroxybenzylidenepyruvate <=> 2-Hydroxychromene-2-carboxylate (R05137, EC 5.99.1.4). Catalysed by 2-hydroxychromene-2-carboxylate isomerase: A458_06695.
(5) trans-o-Hydroxybenzylidenepyruvate <=> Salicylaldehyde. Salicylaldehyde + Pyruvate <=> trans-o-Hydroxybenzylidenepyruvate + H2O (R05136, EC 4.1.2.45). Catalysed by trans-o-hydroxybenzylidenepyruvate hydratase-aldolase: A458_06700.
(6) Salicylaldehyde <=> Salicylate. Salicylaldehyde + NAD+ + H2O <=> Salicylate + NADH + H+ (R02941, EC 1.2.1.65). Catalysed by salicylaldehyde dehydrogenase: A458_06710.

Pyrimidine deoxyribonucleotide biosynthesis, UDP => dTTP (module M00938, complete in this genome)
(1) UDP <=> dUDP. Reaction R02018 (A458_08795, A458_20805, A458_08790), as in step 7 of module M00053.
(2) dUDP <=> dUTP. Reaction R02331 (A458_05470), as in step 8 of module M00053.
(3) dUTP <=> dUMP. dUTP + H2O <=> dUMP + Diphosphate (R02100, EC 3.6.1.23). Catalysed by dUTP diphosphatase: dut (A458_19040).
(4) dUMP <=> dTMP. dUMP + 5,10-Methylenetetrahydrofolate <=> Dihydrofolate + dTMP (R02101, EC 2.1.1.45). Catalysed by thymidylate synthase: thyA (A458_19310).
(5) dTMP <=> dTDP. ATP + dTMP <=> ADP + dTDP (R02094, EC 2.7.4.9). Catalysed by dTMP kinase: tmk (A458_13840).
(6) dTDP <=> dTTP. ATP + dTDP <=> ADP + dTTP (R02093, EC 2.7.4.6). Catalysed by nucleoside-diphosphate kinase: A458_05470.

Adenine ribonucleotide degradation, AMP => Urate (module M00958, complete in this genome)
(1) AMP <=> IMP. Reaction R00181. No gene is listed for this step.
(2) IMP <=> Inosine. IMP + H2O <=> Inosine + Orthophosphate (R01126, EC 3.1.3.5, 3.1.3.-). Catalysed by 5'/3'-nucleotidase: surE (A458_08415); GMP/IMP 5'-nucleotidase: A458_19830.
(3) From the substrate of step 1: AMP <=> Adenosine. AMP + H2O <=> Adenosine + Orthophosphate (R00183, EC 3.1.3.5). Catalysed by 5'/3'-nucleotidase: surE.
(4) Adenosine <=> Inosine. Adenosine + H2O <=> Inosine + Ammonia (R01560, EC 3.5.4.4). Catalysed by purine-nucleoside/S-methyl-5'-thioadenosine phosphorylase / adenosine deaminase: A458_03235.
(5) Inosine <=> Hypoxanthine. Inosine + Orthophosphate <=> Hypoxanthine + alpha-D-Ribose 1-phosphate (R01863, EC 2.4.2.1). Catalysed by purine-nucleoside/S-methyl-5'-thioadenosine phosphorylase / adenosine deaminase: A458_03235; purine/pyrimidine-nucleoside phosphorylase: A458_11510.
(6) Hypoxanthine <=> Xanthine. Hypoxanthine + NAD+ + H2O <=> Xanthine + NADH + H+ (R01768, EC 1.17.1.4). Catalysed by xanthine dehydrogenase YagR molybdenum-binding subunit: A458_17120, A458_17850; xanthine dehydrogenase YagS FAD-binding subunit: A458_17125, A458_17845; xanthine dehydrogenase small subunit: A458_05245; xanthine dehydrogenase large subunit: A458_05240; xanthine dehydrogenase YagT iron-sulfur-binding subunit: A458_17130, A458_17840.
(7) Xanthine <=> Urate. Xanthine + NAD+ + H2O <=> Urate + NADH + H+ (R02103, EC 1.17.1.4). Catalysed by xanthine dehydrogenase YagR molybdenum-binding subunit: A458_17120, A458_17850; xanthine dehydrogenase YagS FAD-binding subunit: A458_17125, A458_17845; xanthine dehydrogenase small subunit: A458_05245; xanthine dehydrogenase large subunit: A458_05240; xanthine dehydrogenase YagT iron-sulfur-binding subunit: A458_17130, A458_17840.

Guanine ribonucleotide biosynthesis, IMP => GDP,GTP (module M00050, complete in this genome)
(1) IMP <=> Xanthosine 5'-phosphate. IMP + NAD+ + H2O <=> Xanthosine 5'-phosphate + NADH + H+ (R01130, EC 1.1.1.205). Catalysed by IMP dehydrogenase: A458_05595.
(2) Xanthosine 5'-phosphate <=> GMP. ATP + Xanthosine 5'-phosphate + Ammonia <=> AMP + Diphosphate + GMP (R01230, EC 6.3.5.2). Catalysed by GMP synthase (glutamine-hydrolysing): guaA (A458_05600), A458_20220. Alternatively: ATP + Xanthosine 5'-phosphate + L-Glutamine + H2O <=> AMP + Diphosphate + GMP + L-Glutamate (R01231, EC 6.3.5.2). Catalysed by GMP synthase (glutamine-hydrolysing): guaA, A458_20220.
(3) GMP <=> GDP. ATP + GMP <=> ADP + GDP (R00332, EC 2.7.4.8). Catalysed by guanylate kinase: gmk (A458_19090).
(4) GDP <=> GTP. ATP + GDP <=> ADP + GTP (R00330, EC 2.7.4.6). Catalysed by nucleoside-diphosphate kinase: A458_05470.

Pyrimidine ribonucleotide biosynthesis, UMP => UDP/UTP,CDP/CTP (module M00052, complete in this genome)
(1) UMP <=> UDP. ATP + UMP <=> ADP + UDP (R00158, EC 2.7.4.22). Catalysed by uridylate kinase: pyrH (A458_08265).
(2) UDP <=> UTP. ATP + UDP <=> ADP + UTP (R00156, EC 2.7.4.6). Catalysed by nucleoside-diphosphate kinase: A458_05470.
(3) UTP <=> CTP. ATP + UTP + Ammonia <=> ADP + Orthophosphate + CTP (R00571, EC 6.3.4.2). Catalysed by CTP synthase: pyrG (A458_08345). Alternatively: ATP + UTP + L-Glutamine + H2O <=> ADP + Orthophosphate + CTP + L-Glutamate (R00573, EC 6.3.4.2). Catalysed by CTP synthase: pyrG.
(4) CTP <=> CDP. ATP + CDP <=> ADP + CTP (R00570, EC 2.7.4.6). Catalysed by nucleoside-diphosphate kinase: A458_05470.

Ectoine biosynthesis, aspartate => ectoine (module M00033, complete in this genome)
(1) L-Aspartate <=> 4-Phospho-L-aspartate. Reaction R00480 (A458_07305, A458_20395), as in step 1 of module M00016.
(2) 4-Phospho-L-aspartate <=> L-Aspartate 4-semialdehyde. Reaction R02291 (A458_11900), as in step 2 of module M00016.
(3) L-Aspartate 4-semialdehyde <=> L-2,4-Diaminobutanoate. L-Glutamate + L-Aspartate 4-semialdehyde <=> 2-Oxoglutarate + L-2,4-Diaminobutanoate (R06977, EC 2.6.1.76). Catalysed by diaminobutyrate-2-oxoglutarate transaminase: A458_20380.
(4) L-2,4-Diaminobutanoate <=> N(gamma)-Acetyldiaminobutyrate. L-2,4-Diaminobutanoate + Acetyl-CoA <=> N(gamma)-Acetyldiaminobutyrate + CoA (R06978, EC 2.3.1.178). Catalysed by L-2,4-diaminobutyric acid acetyltransferase: A458_20375.
(5) N(gamma)-Acetyldiaminobutyrate <=> Ectoine. N(gamma)-Acetyldiaminobutyrate <=> H2O + Ectoine (R06979, EC 4.2.1.108). Catalysed by L-ectoine synthase: ectC (A458_20385).

Tyrosine degradation, tyrosine => homogentisate (module M00044, complete in this genome)
(1) L-Tyrosine <=> 3-(4-Hydroxyphenyl)pyruvate. L-Tyrosine + 2-Oxoglutarate <=> 3-(4-Hydroxyphenyl)pyruvate + L-Glutamate (R00734, EC 2.6.1.1, 2.6.1.57, 2.6.1.9). Catalysed by aspartate aminotransferase: A458_03630; histidinol-phosphate aminotransferase: A458_12400, A458_16525; aromatic-amino-acid transaminase: A458_15740.
(2) 3-(4-Hydroxyphenyl)pyruvate <=> Homogentisate. 3-(4-Hydroxyphenyl)pyruvate + Oxygen <=> Homogentisate + CO2 (R02521, EC 1.13.11.27). Catalysed by 4-hydroxyphenylpyruvate dioxygenase: A458_17460.
(3) Homogentisate <=> 4-Maleylacetoacetate. Homogentisate + Oxygen <=> 4-Maleylacetoacetate (R02519, EC 1.13.11.5). Catalysed by homogentisate 1,2-dioxygenase: A458_17455.
(4) 4-Maleylacetoacetate <=> 4-Fumarylacetoacetate (R03181, EC 5.2.1.2). Catalysed by maleylacetoacetate isomerase: A458_17445.
(5) 4-Fumarylacetoacetate <=> Acetoacetate + Fumarate. Acetoacetate + Fumarate <=> 4-Fumarylacetoacetate + H2O (R01364, EC 3.7.1.2). Catalysed by fumarylacetoacetate (FAA) hydrolase: A458_17450.

NAD biosynthesis, aspartate => quinolinate => NAD (module M00115, complete in this genome)
(1) L-Aspartate <=> Iminoaspartate. L-Aspartate + Oxygen <=> Iminoaspartate + Hydrogen peroxide (R00481, EC 1.4.3.16). Catalysed by L-aspartate oxidase: A458_05745.
(2) Iminoaspartate <=> Quinolinate. Quinolinate + 2 H2O + Orthophosphate <=> Iminoaspartate + Glycerone phosphate (R04292, EC 2.5.1.72). Catalysed by quinolinate synthase: A458_14650.
(3) Quinolinate <=> Nicotinate D-ribonucleotide. Nicotinate D-ribonucleotide + Diphosphate + CO2 <=> Quinolinate + 5-Phospho-alpha-D-ribose 1-diphosphate (R03348, EC 2.4.2.19). Catalysed by nicotinate-nucleotide pyrophosphorylase (carboxylating): A458_03260.
(4) Nicotinate D-ribonucleotide <=> Deamino-NAD+. ATP + Nicotinate D-ribonucleotide <=> Diphosphate + Deamino-NAD+ (R03005, EC 2.7.7.18). Catalysed by nicotinate-nucleotide adenylyltransferase: nadD (A458_02595).
(5) Deamino-NAD+ <=> NAD+. ATP + Deamino-NAD+ + Ammonia <=> AMP + Diphosphate + NAD+ (R00189, EC 6.3.1.5). Catalysed by NAD+ synthase: nadE (A458_11680).

Pantothenate biosynthesis, valine/L-aspartate => pantothenate (module M00119, complete in this genome)
(1) L-Valine <=> 3-Methyl-2-oxobutanoic acid. Reaction R01214 (A458_02210), as in step 5 of module M00019.
(2) 3-Methyl-2-oxobutanoic acid <=> 2-Dehydropantoate. 5,10-Methylenetetrahydrofolate + 3-Methyl-2-oxobutanoic acid + H2O <=> Tetrahydrofolate + 2-Dehydropantoate (R01226, EC 2.1.2.11). Catalysed by 3-methyl-2-oxobutanoate hydroxymethyltransferase: A458_04205.
(3) 2-Dehydropantoate <=> (R)-Pantoate. (R)-Pantoate + NADP+ <=> 2-Dehydropantoate + NADPH + H+ (R02472, EC 1.1.1.169). Catalysed by 2-dehydropantoate 2-reductase: A458_04890, A458_10675.
(4) New starting compound: L-Aspartate <=> beta-Alanine. L-Aspartate <=> beta-Alanine + CO2 (R00489, EC 4.1.1.11). Catalysed by aspartate 1-decarboxylase: A458_04195.
(5) (R)-Pantoate + beta-Alanine <=> Pantothenate. ATP + (R)-Pantoate + beta-Alanine <=> AMP + Diphosphate + Pantothenate (R02473, EC 6.3.2.1). Catalysed by pantoate--beta-alanine ligase: panC (A458_04200).

Coenzyme A biosynthesis, pantothenate => CoA (module M00120, complete in this genome)
(1) Pantothenate <=> D-4'-Phosphopantothenate. ATP + Pantothenate <=> ADP + D-4'-Phosphopantothenate (R03018, EC 2.7.1.33). Catalysed by type III pantothenate kinase: A458_18170.
(2) D-4'-Phosphopantothenate <=> (R)-4'-Phosphopantothenoyl-L-cysteine. CTP + D-4'-Phosphopantothenate + L-Cysteine <=> CMP + Diphosphate + (R)-4'-Phosphopantothenoyl-L-cysteine (R04231, EC 6.3.2.5). Catalysed by phosphopantothenoylcysteine decarboxylase / phosphopantothenate---cysteine ligase: A458_19035.
(3) (R)-4'-Phosphopantothenoyl-L-cysteine <=> Pantetheine 4'-phosphate. (R)-4'-Phosphopantothenoyl-L-cysteine <=> Pantetheine 4'-phosphate + CO2 (R03269, EC 4.1.1.36). Catalysed by phosphopantothenoylcysteine decarboxylase / phosphopantothenate---cysteine ligase: A458_19035.
(4) Pantetheine 4'-phosphate <=> Dephospho-CoA. ATP + Pantetheine 4'-phosphate <=> Diphosphate + Dephospho-CoA (R03035, EC 2.7.7.3). Catalysed by pantetheine-phosphate adenylyltransferase: coaD (A458_01290).
(5) Dephospho-CoA <=> CoA. ATP + Dephospho-CoA <=> ADP + CoA (R00130, EC 2.7.1.24). Catalysed by dephospho-CoA kinase: coaE (A458_16455).

Biotin biosynthesis, pimeloyl-ACP/CoA => biotin (module M00123, complete in this genome)
(1) Pimeloyl-[acyl-carrier protein] <=> 8-Amino-7-oxononanoate. Pimeloyl-[acyl-carrier protein] + L-Alanine <=> 8-Amino-7-oxononanoate + Acyl-carrier protein + CO2 (R10124, EC 2.3.1.47). Catalysed by 8-amino-7-oxononanoate synthase: A458_02140.
(2) New starting compound: Pimeloyl-CoA <=> 8-Amino-7-oxononanoate. Pimeloyl-CoA + L-Alanine <=> 8-Amino-7-oxononanoate + CoA + CO2 (R03210, EC 2.3.1.47). Catalysed by 8-amino-7-oxononanoate synthase: A458_02140.
